A KEGG organism pathway
Organism: Streptomyces aurantiacus (Prokaryotes > Bacteria > Actinomycetota > Streptomyces) (part 5 of 10)
The steps and any description are KEGG's general ones. This genome's genes are matched to them by orthology.

Reaction sequence 72
(5) (R)-5,6-Dihydrothymine <=> (R)-3-Ureidoisobutyrate. (R)-5,6-Dihydrothymine + H2O <=> (R)-3-Ureidoisobutyrate (R03055, EC 3.5.2.2). Catalysed by dihydropyrimidinase: hyuA.
(6) (R)-3-Ureidoisobutyrate <=> (R)-3-Amino-2-methylpropanoate. (R)-3-Ureidoisobutyrate + H2O <=> (R)-3-Amino-2-methylpropanoate + CO2 + Ammonia (R04666, EC 3.5.1.6). Catalysed by beta-ureidopropionase: GCM10017557_14680; beta-ureidopropionase / N-carbamoyl-L-amino-acid hydrolase: GCM10017557_31880.

Reaction sequence 73 (genes listed for only part of it)
(1) Sedoheptulose 7-phosphate <=> D-glycero-beta-D-manno-Heptose 7-phosphate (R05645, EC 5.3.1.28). Catalysed by D-sedoheptulose 7-phosphate isomerase: gmhA (GCM10017557_15190).
(2) D-glycero-beta-D-manno-Heptose 7-phosphate <=> D-glycero-beta-D-manno-Heptose 1,7-bisphosphate. ATP + D-glycero-beta-D-manno-Heptose 7-phosphate <=> ADP + D-glycero-beta-D-manno-Heptose 1,7-bisphosphate (R05646, EC 2.7.1.167). Catalysed by D-beta-D-heptose 7-phosphate kinase / D-beta-D-heptose 1-phosphate adenosyltransferase: hldE (GCM10017557_15180).
(3) D-glycero-beta-D-manno-Heptose 1,7-bisphosphate <=> D-glycero-beta-D-manno-Heptose 1-phosphate. D-glycero-beta-D-manno-Heptose 1,7-bisphosphate + H2O <=> D-glycero-beta-D-manno-Heptose 1-phosphate + Orthophosphate (R05647, EC 3.1.3.82). Catalysed by D-glycero-D-manno-heptose 1,7-bisphosphate phosphatase: GCM10017557_15230.
(4) D-glycero-beta-D-manno-Heptose 1-phosphate <=> ADP-D-glycero-beta-D-manno-heptose. ATP + D-glycero-beta-D-manno-Heptose 1-phosphate <=> Diphosphate + ADP-D-glycero-beta-D-manno-heptose (R05644, EC 2.7.7.70). Catalysed by D-beta-D-heptose 7-phosphate kinase / D-beta-D-heptose 1-phosphate adenosyltransferase: hldE.
(5) ADP-D-glycero-beta-D-manno-heptose <=> ADP-L-glycero-beta-D-manno-heptose. Reaction R05176. No gene is listed for this step.

Reaction sequence 74 (genes listed for only part of it)
(1) L-Tyrosine <=> 3-(4-Hydroxyphenyl)pyruvate. L-Tyrosine + 2-Oxoglutarate <=> 3-(4-Hydroxyphenyl)pyruvate + L-Glutamate (R00734, EC 2.6.1.1, 2.6.1.9). Catalysed by aspartate aminotransferase: GCM10017557_49010; histidinol-phosphate aminotransferase: pat, hisC, GCM10017557_64030.
(2) 3-(4-Hydroxyphenyl)pyruvate <=> Homogentisate. 3-(4-Hydroxyphenyl)pyruvate + Oxygen <=> Homogentisate + CO2 (R02521, EC 1.13.11.27). Catalysed by 4-hydroxyphenylpyruvate dioxygenase: hpd (GCM10017557_51520).
(3) Homogentisate <=> 4-Maleylacetoacetate. Homogentisate + Oxygen <=> 4-Maleylacetoacetate (R02519, EC 1.13.11.5). Catalysed by homogentisate 1,2-dioxygenase: hmgA (GCM10017557_65570).
(4) 4-Maleylacetoacetate <=> 4-Fumarylacetoacetate. Reaction R03181. No gene is listed for this step.
(5) 4-Fumarylacetoacetate <=> Acetoacetate + Fumarate. Acetoacetate + Fumarate <=> 4-Fumarylacetoacetate + H2O (R01364, EC 3.7.1.2). Catalysed by fumarylacetoacetase: GCM10017557_48550.

Reaction sequence 75 (genes listed for only part of it)
(1) Acetyl-CoA <=> Malonyl-CoA. ATP + Acetyl-CoA + HCO3- <=> ADP + Orthophosphate + Malonyl-CoA (R00742, EC 6.4.1.2). Catalysed by acetyl-CoA carboxylase, biotin carboxylase subunit: GCM10017557_73800; acetyl-CoA carboxylase biotin carboxyl carrier protein: GCM10017557_73790; acetyl-CoA/propionyl-CoA/long-chain acyl-CoA carboxylase, biotin carboxylase, biotin carboxyl carrier protein: GCM10017557_29670.
(2) Malonyl-CoA <=> Malonyl-[acyl-carrier protein]. Malonyl-CoA + Acyl-carrier protein <=> CoA + Malonyl-[acyl-carrier protein] (R01626, EC 2.3.1.39). Catalysed by [acyl-carrier-protein] S-malonyltransferase: GCM10017557_10770, GCM10017557_57550.
(3) From the substrate of step 1: Acetyl-CoA <=> Acetyl-[acyl-carrier protein]. Reaction R01624. No gene is listed for this step.
(4) Acetyl-[acyl-carrier protein] + Malonyl-[acyl-carrier protein] <=> Acetoacetyl-[acp]. Acetyl-[acyl-carrier protein] + Malonyl-[acyl-carrier protein] <=> Acetoacetyl-[acp] + CO2 + Acyl-carrier protein (R04355, EC 2.3.1.179). Catalysed by 3-oxoacyl-[acyl-carrier-protein] synthase II: GCM10017557_25830, GCM10017557_57520.
* Alternative to steps 3-4: Acetyl-CoA + Malonyl-[acyl-carrier protein] <=> Acetoacetyl-[acp]. Acetyl-CoA + Malonyl-[acyl-carrier protein] <=> Acetoacetyl-[acp] + CoA + CO2 (R10707, EC 2.3.1.180). Catalysed by 3-oxoacyl-[acyl-carrier-protein] synthase III: fabH (GCM10017557_02760), fabH (GCM10017557_04960), fabH4 (GCM10017557_13420), fabH (GCM10017557_24500), fabH1 (GCM10017557_57540).

Reaction sequence 76 (genes listed for only part of it)
(1) D-Gluconic acid <=> 2-Dehydro-3-deoxy-D-gluconate. Reaction R01538. No gene is listed for this step.
(2) 2-Dehydro-3-deoxy-D-gluconate <=> 2-Dehydro-3-deoxy-6-phospho-D-gluconate. ATP + 2-Dehydro-3-deoxy-D-gluconate <=> ADP + 2-Dehydro-3-deoxy-6-phospho-D-gluconate (R01541, EC 2.7.1.45). Catalysed by 2-dehydro-3-deoxygluconokinase: GCM10017557_28980.
(3) 2-Dehydro-3-deoxy-6-phospho-D-gluconate <=> D-Glyceraldehyde 3-phosphate + Pyruvate (R05605, EC 4.1.2.14). Catalysed by 2-dehydro-3-deoxyphosphogluconate aldolase / (4S)-4-hydroxy-2-oxoglutarate aldolase: GCM10017557_58680.
(4) D-Glyceraldehyde 3-phosphate <=> 3-Phospho-D-glyceroyl phosphate. Reaction R01061 (GCM10017557_02040, gap), as in step 6 of reaction sequence 7.
(5) 3-Phospho-D-glyceroyl phosphate <=> 3-Phospho-D-glycerate. Reaction R01512 (pgk), as in step 7 of reaction sequence 7.

Reaction sequence 77 (genes listed for only part of it)
(1) GTP <=> (8S)-3',8-Cyclo-7,8-dihydroguanosine 5'-triphosphate. GTP + S-Adenosyl-L-methionine + Reduced acceptor <=> (8S)-3',8-Cyclo-7,8-dihydroguanosine 5'-triphosphate + 5'-Deoxyadenosine + L-Methionine + Acceptor (R09394, EC 4.1.99.22). Catalysed by GTP 3',8-cyclase: moaA (GCM10017557_64390).
(2) (8S)-3',8-Cyclo-7,8-dihydroguanosine 5'-triphosphate <=> Precursor Z. (8S)-3',8-Cyclo-7,8-dihydroguanosine 5'-triphosphate + H2O <=> Precursor Z + Diphosphate (R11372, EC 4.6.1.17). Catalysed by cyclic pyranopterin monophosphate synthase: moaC (GCM10017557_33040).
(3) Precursor Z <=> Molybdopterin. Precursor Z + 2 Thiocarboxy-[sulfur-carrier protein] <=> Molybdopterin + 2 Sulfur-carrier protein (R09395, EC 2.8.1.12). Catalysed by molybdopterin synthase catalytic subunit: GCM10017557_26990.
(4) Molybdopterin <=> Adenylated molybdopterin. Reaction R09726. No gene is listed for this step.
(5) Adenylated molybdopterin <=> Molybdoenzyme molybdenum cofactor. Adenylated molybdopterin + Molybdate <=> Molybdoenzyme molybdenum cofactor + AMP + H2O (R09735, EC 2.10.1.1). Catalysed by molybdopterin molybdotransferase: GCM10017557_33050, GCM10017557_42590.

Reaction sequence 78 (genes listed for only part of it)
(1) Betaine <=> N,N-Dimethylglycine. Reaction R13016. No gene is listed for this step.
(2) N,N-Dimethylglycine <=> Sarcosine. N,N-Dimethylglycine + Tetrahydrofolate + Oxygen <=> Sarcosine + 5,10-Methylenetetrahydrofolate + Hydrogen peroxide (R01564, EC 1.5.3.10). Catalysed by dimethylglycine oxidase: GCM10017557_69210.
(3) Sarcosine <=> Glycine. Sarcosine + H2O + Oxygen <=> Glycine + Formaldehyde + Hydrogen peroxide (R00610, EC 1.5.3.1). Catalysed by sarcosine oxidase: solA (GCM10017557_69200).
(4) Glycine <=> L-Serine. 5,10-Methylenetetrahydrofolate + Glycine + H2O <=> Tetrahydrofolate + L-Serine (R00945, EC 2.1.2.1). Catalysed by glycine hydroxymethyltransferase: GCM10017557_20530, glyA (GCM10017557_24140), glyA (GCM10017557_25540), glyA (GCM10017557_30760).
(5) L-Serine <=> Pyruvate. L-Serine <=> Pyruvate + Ammonia (R00220, EC 4.3.1.17, 4.3.1.19). Catalysed by L-serine dehydratase: sdaA (GCM10017557_24150); threonine dehydratase: GCM10017557_29260.

Reaction sequence 79 (genes listed for only part of it)
(1) L-Glutamate + L-Cysteine <=> gamma-L-Glutamyl-L-cysteine. ATP + L-Glutamate + L-Cysteine <=> ADP + Orthophosphate + gamma-L-Glutamyl-L-cysteine (R00894, EC 6.3.2.2). Catalysed by glutamate---cysteine ligase: egtA (GCM10017557_08700), egtA (GCM10017557_33170), egtA (GCM10017557_82540); glutamate---cysteine ligase / carboxylate-amine ligase: GCM10017557_00890.
(2) New starting compound: L-Histidine <=> Hercynine. L-Histidine + 3 S-Adenosyl-L-methionine + H+ <=> Hercynine + 3 S-Adenosyl-L-homocysteine (R01169, EC 2.1.1.44). Catalysed by L-histidine Nalpha-methyltransferase: egtD (GCM10017557_08730).
(3) gamma-L-Glutamyl-L-cysteine + Hercynine <=> gamma-L-Glutamyl-S-(hercyn-2-yl)-L-cysteine S-oxide. Hercynine + gamma-L-Glutamyl-L-cysteine + Oxygen <=> gamma-L-Glutamyl-S-(hercyn-2-yl)-L-cysteine S-oxide + H2O (R11013, EC 1.14.99.50). Catalysed by gamma-glutamyl hercynylcysteine S-oxide synthase: egtB (GCM10017557_08710).
(4) gamma-L-Glutamyl-S-(hercyn-2-yl)-L-cysteine S-oxide <=> S-(Hercyn-2-yl)-L-cysteine S-oxide. gamma-L-Glutamyl-S-(hercyn-2-yl)-L-cysteine S-oxide + H2O <=> S-(Hercyn-2-yl)-L-cysteine S-oxide + L-Glutamate (R11021, EC 3.5.1.118). Catalysed by gamma-glutamyl hercynylcysteine S-oxide hydrolase: egtC (GCM10017557_08720).
(5) S-(Hercyn-2-yl)-L-cysteine S-oxide <=> Ergothioneine. Reaction R11023. No gene is listed for this step.

Reaction sequence 80
(1) Chorismate <=> Prephenate (R01715, EC 5.4.99.5). Catalysed by chorismate mutase: GCM10017557_62020; chorismate mutase: GCM10017557_31360; chorismate mutase: GCM10017557_65000.
(2) Prephenate <=> Phenylpyruvate. Prephenate <=> Phenylpyruvate + H2O + CO2 (R01373, EC 4.2.1.51). Catalysed by prephenate dehydratase: GCM10017557_41140.
(3) Phenylpyruvate <=> L-Phenylalanine. L-Phenylalanine + 2-Oxoglutarate <=> Phenylpyruvate + L-Glutamate (R00694, EC 2.6.1.1, 2.6.1.9). Catalysed by aspartate aminotransferase: GCM10017557_49010; histidinol-phosphate aminotransferase: pat, hisC, GCM10017557_64030.

Reaction sequence 81 (genes listed for only part of it)
(1) Tetrahydrofolate <=> 5,10-Methylenetetrahydrofolate. Reaction R00945 (GCM10017557_20530, glyA), as in step 4 of reaction sequence 78.
(2) 5,10-Methylenetetrahydrofolate <=> 5,10-Methenyltetrahydrofolate. 5,10-Methylenetetrahydrofolate + NADP+ <=> 5,10-Methenyltetrahydrofolate + NADPH (R01220, EC 1.5.1.5). Catalysed by methylenetetrahydrofolate dehydrogenase (NADP+) / methenyltetrahydrofolate cyclohydrolase: folD (GCM10017557_30870).
(3) 5,10-Methenyltetrahydrofolate <=> 10-Formyltetrahydrofolate. 5,10-Methenyltetrahydrofolate + H2O <=> 10-Formyltetrahydrofolate + H+ (R01655, EC 3.5.4.9). Catalysed by methylenetetrahydrofolate dehydrogenase (NADP+) / methenyltetrahydrofolate cyclohydrolase: folD.
(4) 10-Formyltetrahydrofolate <=> Tetrahydrofolate. Reaction R00943. No gene is listed for this step.

Reaction sequence 82 (genes listed for only part of it)
(1) L-Histidine <=> Urocanate. L-Histidine <=> Urocanate + Ammonia (R01168, EC 4.3.1.3). Catalysed by histidine ammonia-lyase: GCM10017557_09940, hutH (GCM10017557_29560), hutH (GCM10017557_31970).
(2) Urocanate <=> 4-Imidazolone-5-propanoate. 4-Imidazolone-5-propanoate <=> Urocanate + H2O (R02914, EC 4.2.1.49). Catalysed by urocanate hydratase: hutU (GCM10017557_31890).
(3) 4-Imidazolone-5-propanoate <=> N-Formimino-L-glutamate. 4-Imidazolone-5-propanoate + H2O <=> N-Formimino-L-glutamate (R02288, EC 3.5.2.7). Catalysed by imidazolonepropionase: hutI (GCM10017557_31860).
(4) N-Formimino-L-glutamate <=> N-Formyl-L-glutamate. Reaction R02286. No gene is listed for this step.
(5) N-Formyl-L-glutamate <=> L-Glutamate. Reaction R00525. No gene is listed for this step.

Reaction sequence 83 (genes listed for only part of it)
(1) Pyruvate <=> (R)-2-Methylmalate. Reaction R07399. No gene is listed for this step.
(2) (R)-2-Methylmalate <=> 2-Methylmaleate. (R)-2-Methylmalate <=> 2-Methylmaleate + H2O (R03896, EC 4.2.1.35). Catalysed by 3-isopropylmalate/(R)-2-methylmalate dehydratase large subunit: leuC; 3-isopropylmalate/(R)-2-methylmalate dehydratase small subunit: leuD.
(3) 2-Methylmaleate <=> D-erythro-3-Methylmalate. 2-Methylmaleate + H2O <=> D-erythro-3-Methylmalate (R03898, EC 4.2.1.35). Catalysed by 3-isopropylmalate/(R)-2-methylmalate dehydratase large subunit: leuC; 3-isopropylmalate/(R)-2-methylmalate dehydratase small subunit: leuD.
(4) D-erythro-3-Methylmalate <=> 2-Oxobutanoate. 2-Oxobutanoate + CO2 + NADH + H+ <=> D-erythro-3-Methylmalate + NAD+ (R00994, EC 1.1.1.85). Catalysed by 3-isopropylmalate dehydrogenase: leuB.

Reaction sequence 84 (genes listed for only part of it)
(1) dTDP-4-oxo-6-deoxy-D-glucose <=> dTDP-3,4-dioxo-2,6-dideoxy-D-glucose. dTDP-4-oxo-6-deoxy-D-glucose <=> dTDP-3,4-dioxo-2,6-dideoxy-D-glucose + H2O (R05518, EC 4.2.1.159). Catalysed by dTDP-4-dehydro-6-deoxy-alpha-D-glucopyranose 2,3-dehydratase: GCM10017557_01740, GCM10017557_73700.
(2) dTDP-3,4-dioxo-2,6-dideoxy-D-glucose <=> dTDP-4-oxo-2,6-dideoxy-D-allose. Reaction R11051. No gene is listed for this step.
(3) dTDP-4-oxo-2,6-dideoxy-D-allose <=> dTDP-3-methyl-4-oxo-2,6-dideoxy-D-glucose. S-Adenosyl-L-methionine + dTDP-4-oxo-2,6-dideoxy-D-allose <=> S-Adenosyl-L-homocysteine + dTDP-3-methyl-4-oxo-2,6-dideoxy-D-glucose (R08933, EC 2.1.1.-). Catalysed by NDP-4-keto-2,6-dideoxyhexose 3-C-methyltransferase: GCM10017557_73590.
(4) dTDP-3-methyl-4-oxo-2,6-dideoxy-D-glucose <=> dTDP-3-methyl-4-oxo-2,6-dideoxy-L-allose (R08934, EC 5.1.3.-). Catalysed by 5-epimerase: rfbC (GCM10017557_01760), rfbC (GCM10017557_73970).
(5) dTDP-3-methyl-4-oxo-2,6-dideoxy-L-allose <=> dTDP-L-mycarose. Reaction R06436. No gene is listed for this step.

Reaction sequence 85 (genes listed for only part of it)
(1) dTDP-4-oxo-6-deoxy-D-glucose <=> dTDP-3,4-dioxo-2,6-dideoxy-D-glucose. Reaction R05518 (GCM10017557_01740, GCM10017557_73700), as in step 1 of reaction sequence 84.
(2) dTDP-3,4-dioxo-2,6-dideoxy-D-glucose <=> dTDP-4-oxo-2,6-dideoxy-D-glucose. dTDP-3,4-dioxo-2,6-dideoxy-D-glucose + NADPH + H+ <=> dTDP-4-oxo-2,6-dideoxy-D-glucose + NADP+ (R05526, EC 1.1.1.384). Catalysed by dTDP-3,4-didehydro-2,6-dideoxy-alpha-D-glucose 3-reductase: GCM10017557_73690.
(3) dTDP-4-oxo-2,6-dideoxy-D-glucose <=> dTDP-4-oxo-2,3,6-trideoxy-D-glucose. dTDP-4-oxo-2,6-dideoxy-D-glucose + Reduced ferredoxin + H+ <=> dTDP-4-oxo-2,3,6-trideoxy-D-glucose + H2O + Oxidized ferredoxin (R08930, EC 4.2.1.164). Catalysed by dTDP-4-dehydro-2,6-dideoxy-D-glucose 3-dehydratase: GCM10017557_73660.
(4) dTDP-4-oxo-2,3,6-trideoxy-D-glucose <=> dTDP-4-amino-2,3,4,6-tetradeoxy-D-glucose. Reaction R08931. No gene is listed for this step.
(5) dTDP-4-amino-2,3,4,6-tetradeoxy-D-glucose <=> dTDP-D-forosamine. Reaction R08932. No gene is listed for this step.

Reaction sequence 86 (genes listed for only part of it)
(1) D-Glucose 1-phosphate <=> dTDP-glucose. dTTP + D-Glucose 1-phosphate <=> Diphosphate + dTDP-glucose (R02328, EC 2.7.7.24). Catalysed by glucose-1-phosphate thymidylyltransferase: rfbA (GCM10017557_01790), GCM10017557_73810.
(2) dTDP-glucose <=> dTDP-4-oxo-6-deoxy-D-glucose. dTDP-glucose <=> dTDP-4-oxo-6-deoxy-D-glucose + H2O (R06513, EC 4.2.1.46). Catalysed by dTDP-glucose 4,6-dehydratase: rfbB (GCM10017557_01780), GCM10017557_15260, rfbB (GCM10017557_73820).
(3) dTDP-4-oxo-6-deoxy-D-glucose <=> dTDP-4-dehydro-beta-L-rhamnose (R06514, EC 5.1.3.13). Catalysed by dTDP-4-dehydrorhamnose 3,5-epimerase: GCM10017557_19690.
(4) dTDP-4-dehydro-beta-L-rhamnose <=> dTDP-L-rhamnose. Reaction R02777. No gene is listed for this step.

Reaction sequence 87 (genes listed for only part of it)
(1) dTDP-4-oxo-6-deoxy-D-glucose <=> dTDP-3,4-dioxo-2,6-dideoxy-D-glucose. Reaction R05518 (GCM10017557_01740, GCM10017557_73700), as in step 1 of reaction sequence 84.
(2) dTDP-3,4-dioxo-2,6-dideoxy-D-glucose <=> dTDP-3-amino-2,3,6-trideoxy-4-keto-D-glucose. dTDP-3,4-dioxo-2,6-dideoxy-D-glucose + L-Glutamate <=> dTDP-3-amino-2,3,6-trideoxy-4-keto-D-glucose + 2-Oxoglutarate (R06631, EC 2.6.1.-). Catalysed by dTDP-3-amino-2,3,6-trideoxy-4-keto-D-glucose/dTDP-3-amino-3,4,6-trideoxy-alpha-D-glucose/dTDP-2,6-dideoxy-D-kanosamine transaminase: GCM10017557_01770.
(3) dTDP-3-amino-2,3,6-trideoxy-4-keto-D-glucose <=> dTDP-3-N,N-dimethylamino-2,3,6-trideoxy-4-keto-D-glucose. Reaction R11045. No gene is listed for this step.
(4) dTDP-3-N,N-dimethylamino-2,3,6-trideoxy-4-keto-D-glucose <=> dTDP-3-N,N-dimethylamino-4-oxo-2,3,6-trideoxy-L-allose (R11046, EC 5.1.3.-). Catalysed by 5-epimerase: rfbC.
(5) dTDP-3-N,N-dimethylamino-4-oxo-2,3,6-trideoxy-L-allose <=> dTDP-L-megosamine. Reaction R11047. No gene is listed for this step.

Reaction sequence 88 (genes listed for only part of it)
(1) GMP <=> Guanosine. GMP + H2O <=> Guanosine + Orthophosphate (R01227, EC 3.1.3.5). Catalysed by 5'-nucleotidase: GCM10017557_39200; 5'-nucleotidase: GCM10017557_52360.
(2) Guanosine <=> Guanine. Guanosine + Orthophosphate <=> Guanine + alpha-D-Ribose 1-phosphate (R02147, EC 2.4.2.1). Catalysed by purine-nucleoside phosphorylase: GCM10017557_29720; purine-nucleoside/S-methyl-5'-thioadenosine phosphorylase / adenosine deaminase: GCM10017557_61170.
(3) Guanine <=> Xanthine. Reaction R01676. No gene is listed for this step.
(4) Xanthine <=> Urate. Reaction R02103 (GCM10017557_06010, GCM10017557_74150, GCM10017557_06020, GCM10017557_74140, GCM10017557_06030, GCM10017557_51000, GCM10017557_74130), as in step 1 of reaction sequence 20.

Reaction sequence 89 (genes listed for only part of it)
(1) 5-(2-Hydroxyethyl)-4-methylthiazole <=> 4-Methyl-5-(2-phosphooxyethyl)thiazole. Reaction R04448. No gene is listed for this step.
(2) New starting compound: 4-Amino-5-hydroxymethyl-2-methylpyrimidine <=> 4-Amino-2-methyl-5-(phosphooxymethyl)pyrimidine. ATP + 4-Amino-5-hydroxymethyl-2-methylpyrimidine <=> ADP + 4-Amino-2-methyl-5-(phosphooxymethyl)pyrimidine (R03471, EC 2.7.1.49). Catalysed by hydroxymethylpyrimidine/phosphomethylpyrimidine kinase: thiD.
(3) 4-Amino-2-methyl-5-(phosphooxymethyl)pyrimidine <=> 4-Amino-5-hydroxymethyl-2-methylpyrimidine diphosphate. Reaction R04509 (thiD), as in step 7 of reaction sequence 69.
(4) 4-Amino-5-hydroxymethyl-2-methylpyrimidine diphosphate + 4-Methyl-5-(2-phosphooxyethyl)thiazole <=> Thiamin monophosphate. 4-Amino-5-hydroxymethyl-2-methylpyrimidine diphosphate + 4-Methyl-5-(2-phosphooxyethyl)thiazole <=> Diphosphate + Thiamin monophosphate (R03223, EC 2.5.1.3). Catalysed by thiamine-phosphate pyrophosphorylase: thiE.

Reaction sequence 90 (genes listed for only part of it)
(1) Putrescine <=> N-Acetylputrescine. Reaction R01156. No gene is listed for this step.
(2) N-Acetylputrescine <=> N4-Acetylaminobutanal. N-Acetylputrescine + H2O + Oxygen <=> N4-Acetylaminobutanal + Ammonia + Hydrogen peroxide (R04025, EC 1.4.3.4). Catalysed by monoamine oxidase: GCM10017557_05330.
(3) N4-Acetylaminobutanal <=> 4-Acetamidobutanoate. N4-Acetylaminobutanal + NAD+ + H2O <=> 4-Acetamidobutanoate + NADH + H+ (R05050, EC 1.2.1.3). Catalysed by aldehyde dehydrogenase (NAD+): GCM10017557_00500, GCM10017557_29770, GCM10017557_46320, GCM10017557_58430, GCM10017557_65640.
(4) 4-Acetamidobutanoate <=> 4-Aminobutanoate. Reaction R01987. No gene is listed for this step.

Reaction sequence 91 (genes listed for only part of it)
(1) Triacylglycerol <=> 1,2-Diacyl-sn-glycerol. Triacylglycerol + H2O <=> 1,2-Diacyl-sn-glycerol + Fatty acid (R02250, EC 3.1.1.3). Catalysed by triacylglycerol lipase: GCM10017557_10800.
(2) 1,2-Diacyl-sn-glycerol <=> 1-Acylglycerol. 1,2-Diacyl-sn-glycerol + H2O <=> 1-Acylglycerol + Fatty acid (R02687, EC 3.1.1.3). Catalysed by triacylglycerol lipase: GCM10017557_10800.
(3) 1-Acylglycerol <=> Glycerol. Reaction R01351. No gene is listed for this step.

Reaction sequence 92
(1) Nitrate <=> Nitrite. Nitrite + Acceptor + H2O <=> Nitrate + Reduced acceptor (R00798, EC 1.7.99.-). Catalysed by assimilatory nitrate reductase electron transfer subunit: GCM10017557_56550; assimilatory nitrate reductase catalytic subunit: GCM10017557_56660.
(2) Nitrite <=> Ammonia. Ammonia + 3 NAD+ + 2 H2O <=> Nitrite + 3 NADH + 3 H+ (R00787, EC 1.7.1.15). Catalysed by nitrite reductase (NADH) large subunit: GCM10017557_56540; nitrite reductase (NADH) small subunit: GCM10017557_56530.

Reaction sequence 93
(1) Starch <=> D-Glucose 1-phosphate. Starch + Orthophosphate <=> Amylose + D-Glucose 1-phosphate (R02111, EC 2.4.1.1). Catalysed by glycogen phosphorylase: GCM10017557_24680; 4-alpha-glucanotransferase: GCM10017557_54820.
(2) D-Glucose 1-phosphate <=> D-Glucose 6-phosphate (R08639, EC 5.4.2.2). Catalysed by phosphoglucomutase: GCM10017557_80320.

Reaction sequence 94 (genes listed for only part of it)
(1) Sedoheptulose 7-phosphate <=> D-glycero-alpha-D-manno-Heptose 7-phosphate (R09769, EC 5.3.1.28). Catalysed by D-sedoheptulose 7-phosphate isomerase: gmhA.
(2) D-glycero-alpha-D-manno-Heptose 7-phosphate <=> D-glycero-alpha-D-manno-Heptose 1,7-bisphosphate. Reaction R09770. No gene is listed for this step.
(3) D-glycero-alpha-D-manno-Heptose 1,7-bisphosphate <=> D-glycero-alpha-D-manno-Heptose 1-phosphate. D-glycero-alpha-D-manno-Heptose 1,7-bisphosphate + H2O <=> D-glycero-alpha-D-manno-Heptose 1-phosphate + Orthophosphate (R09771, EC 3.1.3.83). Catalysed by D-glycero-D-manno-heptose 1,7-bisphosphate phosphatase: GCM10017557_15230.
(4) D-glycero-alpha-D-manno-Heptose 1-phosphate <=> GDP-D-glycero-alpha-D-manno-heptose. Reaction R09772. No gene is listed for this step.

Further reactions
* Acetoacetyl-[acp] <=> (3R)-3-Hydroxybutanoyl-[acyl-carrier protein]. (3R)-3-Hydroxybutanoyl-[acyl-carrier protein] + NADP+ <=> Acetoacetyl-[acp] + NADPH + H+ (R04533, EC 1.1.1.100). Catalysed by 3-oxoacyl-[acyl-carrier protein] reductase: GCM10017557_01000, GCM10017557_01350, GCM10017557_04030, GCM10017557_14890, fabG (GCM10017557_21480), GCM10017557_26540, GCM10017557_31320, fabG (GCM10017557_35640), GCM10017557_38580, fabG (GCM10017557_61920), GCM10017557_64230, GCM10017557_64470, GCM10017557_69910, fabG (GCM10017557_70890), GCM10017557_73850, GCM10017557_79410, GCM10017557_80060, GCM10017557_80760, GCM10017557_81400.
* Butyryl-[acp] + Malonyl-[acyl-carrier protein] <=> 3-Oxohexanoyl-[acp]. Butyryl-[acp] + Malonyl-[acyl-carrier protein] <=> 3-Oxohexanoyl-[acp] + CO2 + Acyl-carrier protein (R04952, EC 2.3.1.179). Catalysed by 3-oxoacyl-[acyl-carrier-protein] synthase II: GCM10017557_25830, GCM10017557_57520.
* 3-Oxohexanoyl-[acp] <=> (3R)-3-Hydroxyhexanoyl-[acyl-carrier protein]. (3R)-3-Hydroxyhexanoyl-[acyl-carrier protein] + NADP+ <=> 3-Oxohexanoyl-[acp] + NADPH + H+ (R04953, EC 1.1.1.100). Catalysed by 3-oxoacyl-[acyl-carrier protein] reductase: GCM10017557_01000, GCM10017557_01350, GCM10017557_04030, GCM10017557_14890, fabG, GCM10017557_26540, GCM10017557_31320, GCM10017557_38580, GCM10017557_64230, GCM10017557_64470, GCM10017557_69910, GCM10017557_73850, GCM10017557_79410, GCM10017557_80060, GCM10017557_80760, GCM10017557_81400.
* Hexanoyl-[acp] + Malonyl-[acyl-carrier protein] <=> 3-Oxooctanoyl-[acp]. Hexanoyl-[acp] + Malonyl-[acyl-carrier protein] <=> 3-Oxooctanoyl-[acp] + CO2 + Acyl-carrier protein (R04957, EC 2.3.1.179). Catalysed by 3-oxoacyl-[acyl-carrier-protein] synthase II: GCM10017557_25830, GCM10017557_57520.
* 3-Oxooctanoyl-[acp] <=> (3R)-3-Hydroxyoctanoyl-[acyl-carrier protein]. (3R)-3-Hydroxyoctanoyl-[acyl-carrier protein] + NADP+ <=> 3-Oxooctanoyl-[acp] + NADPH + H+ (R04536, EC 1.1.1.100). Catalysed by 3-oxoacyl-[acyl-carrier protein] reductase: GCM10017557_01000, GCM10017557_01350, GCM10017557_04030, GCM10017557_14890, fabG, GCM10017557_26540, GCM10017557_31320, GCM10017557_38580, GCM10017557_64230, GCM10017557_64470, GCM10017557_69910, GCM10017557_73850, GCM10017557_79410, GCM10017557_80060, GCM10017557_80760, GCM10017557_81400.
* Octanoyl-[acp] + Malonyl-[acyl-carrier protein] <=> 3-Oxodecanoyl-[acp]. Octanoyl-[acp] + Malonyl-[acyl-carrier protein] <=> 3-Oxodecanoyl-[acp] + CO2 + Acyl-carrier protein (R04960, EC 2.3.1.179). Catalysed by 3-oxoacyl-[acyl-carrier-protein] synthase II: GCM10017557_25830, GCM10017557_57520.
* 3-Oxodecanoyl-[acp] <=> (3R)-3-Hydroxydecanoyl-[acyl-carrier protein]. (3R)-3-Hydroxydecanoyl-[acyl-carrier protein] + NADP+ <=> 3-Oxodecanoyl-[acp] + NADPH (R04534, EC 1.1.1.100). Catalysed by 3-oxoacyl-[acyl-carrier protein] reductase: GCM10017557_01000, GCM10017557_01350, GCM10017557_04030, GCM10017557_14890, fabG, GCM10017557_26540, GCM10017557_31320, GCM10017557_38580, GCM10017557_64230, GCM10017557_64470, GCM10017557_69910, GCM10017557_73850, GCM10017557_79410, GCM10017557_80060, GCM10017557_80760, GCM10017557_81400.
* Decanoyl-[acp] + Malonyl-[acyl-carrier protein] <=> 3-Oxododecanoyl-[acp]. Decanoyl-[acp] + Malonyl-[acyl-carrier protein] <=> 3-Oxododecanoyl-[acp] + CO2 + Acyl-carrier protein (R04963, EC 2.3.1.179). Catalysed by 3-oxoacyl-[acyl-carrier-protein] synthase II: GCM10017557_25830, GCM10017557_57520.
* 3-Oxododecanoyl-[acp] <=> (3R)-3-Hydroxydodecanoyl-[acyl-carrier protein]. (3R)-3-Hydroxydodecanoyl-[acyl-carrier protein] + NADP+ <=> 3-Oxododecanoyl-[acp] + NADPH + H+ (R04964, EC 1.1.1.100). Catalysed by 3-oxoacyl-[acyl-carrier protein] reductase: GCM10017557_01000, GCM10017557_01350, GCM10017557_04030, GCM10017557_14890, fabG, GCM10017557_26540, GCM10017557_31320, GCM10017557_38580, GCM10017557_64230, GCM10017557_64470, GCM10017557_69910, GCM10017557_73850, GCM10017557_79410, GCM10017557_80060, GCM10017557_80760, GCM10017557_81400.
* Dodecanoyl-[acyl-carrier protein] + Malonyl-[acyl-carrier protein] <=> 3-Oxotetradecanoyl-[acp]. Dodecanoyl-[acyl-carrier protein] + Malonyl-[acyl-carrier protein] <=> 3-Oxotetradecanoyl-[acp] + CO2 + Acyl-carrier protein (R04726, EC 2.3.1.179). Catalysed by 3-oxoacyl-[acyl-carrier-protein] synthase II: GCM10017557_25830, GCM10017557_57520.
* 3-Oxotetradecanoyl-[acp] <=> (3R)-3-Hydroxytetradecanoyl-[acyl-carrier protein]. (3R)-3-Hydroxytetradecanoyl-[acyl-carrier protein] + NADP+ <=> 3-Oxotetradecanoyl-[acp] + NADPH + H+ (R04566, EC 1.1.1.100). Catalysed by 3-oxoacyl-[acyl-carrier protein] reductase: GCM10017557_01000, GCM10017557_01350, GCM10017557_04030, GCM10017557_14890, fabG, GCM10017557_26540, GCM10017557_31320, GCM10017557_38580, GCM10017557_64230, GCM10017557_64470, GCM10017557_69910, GCM10017557_73850, GCM10017557_79410, GCM10017557_80060, GCM10017557_80760, GCM10017557_81400.
* Tetradecanoyl-[acp] + Malonyl-[acyl-carrier protein] <=> 3-Oxohexadecanoyl-[acp]. Tetradecanoyl-[acp] + Malonyl-[acyl-carrier protein] <=> 3-Oxohexadecanoyl-[acp] + CO2 + Acyl-carrier protein (R04968, EC 2.3.1.179). Catalysed by 3-oxoacyl-[acyl-carrier-protein] synthase II: GCM10017557_25830, GCM10017557_57520.
* 3-Oxohexadecanoyl-[acp] <=> (3R)-3-Hydroxypalmitoyl-[acyl-carrier protein]. (3R)-3-Hydroxypalmitoyl-[acyl-carrier protein] + NADP+ <=> 3-Oxohexadecanoyl-[acp] + NADPH + H+ (R04543, EC 1.1.1.100). Catalysed by 3-oxoacyl-[acyl-carrier protein] reductase: GCM10017557_01000, GCM10017557_01350, GCM10017557_04030, GCM10017557_14890, fabG, GCM10017557_26540, GCM10017557_31320, GCM10017557_38580, GCM10017557_64230, GCM10017557_64470, GCM10017557_69910, GCM10017557_73850, GCM10017557_79410, GCM10017557_80060, GCM10017557_80760, GCM10017557_81400.
* (25R)-3alpha,7alpha,12alpha-Trihydroxy-5beta-cholestan-26-oyl-CoA <=> (25S)-3alpha,7alpha,12alpha-Trihydroxy-5beta-cholestan-26-oyl-CoA (R08734, EC 5.1.99.4). Catalysed by alpha-methylacyl-CoA racemase: GCM10017557_11790.
* (25R)-3alpha,7alpha-Dihydroxy-5beta-cholestanoyl-CoA <=> (25S)-3alpha,7alpha-Dihydroxy-5beta-cholestanoyl-CoA (R08739, EC 5.1.99.4). Catalysed by alpha-methylacyl-CoA racemase: GCM10017557_11790.
* 3-Oxopropanoate <=> 3-Hydroxypropanoate. 3-Hydroxypropanoate + NADP+ <=> 3-Oxopropanoate + NADPH + H+ (R09289, EC 1.1.1.-). Catalysed by 3-hydroxypropanoate dehydrogenase: GCM10017557_28480.
* 3-Hydroxypropionyl-CoA <=> Propenoyl-CoA. 3-Hydroxypropionyl-CoA <=> Propenoyl-CoA + H2O (R03045, EC 4.2.1.17). Catalysed by enoyl-CoA hydratase: GCM10017557_24560; 3-hydroxyacyl-CoA dehydrogenase / enoyl-CoA hydratase / 3-hydroxybutyryl-CoA epimerase: GCM10017557_11760.
* Malonyl-CoA <=> 3,5,7,9,11,13,15-Heptaoxo-hexadecanoyl-[acp]. 8 Malonyl-CoA + Acyl-carrier protein <=> 3,5,7,9,11,13,15-Heptaoxo-hexadecanoyl-[acp] + 8 CO2 + 8 CoA (R09258, EC 2.3.1.-). Catalysed by minimal PKS ketosynthase (KS/KS alpha): fabF (GCM10017557_73750); minimal PKS chain-length factor (CLF/KS beta): GCM10017557_73760; minimal PKS acyl carrier protein: GCM10017557_73770.
* 3,5,7,9,11,13,15-Heptaoxo-hexadecanoyl-[acp] <=> 7,9,12-Octaketide intermediate 1 (R09259). Catalysed by minimal PKS ketosynthase (KS/KS alpha): fabF; minimal PKS chain-length factor (CLF/KS beta): GCM10017557_73760; minimal PKS acyl carrier protein: GCM10017557_73770.
* Malonamoyl-[acyl-carrier protein] + Malonyl-CoA <=> 18-Carbamoyl-3,5,7,9,11,13,15,17-octaoxooctadecanoyl-[acp]. Malonamoyl-[acyl-carrier protein] + 8 Malonyl-CoA <=> 18-Carbamoyl-3,5,7,9,11,13,15,17-octaoxooctadecanoyl-[acp] + 8 CO2 + 8 CoA (R11516, EC 2.3.1.260). Catalysed by minimal PKS ketosynthase (KS/KS alpha): fabF; minimal PKS chain-length factor (CLF/KS beta): GCM10017557_73760; minimal PKS acyl carrier protein: GCM10017557_73770.
* Nonaketamide monocyclic intermediate <=> Nonaketamide tricyclic intermediate (R09188). Catalysed by cyclase: GCM10017557_73870.
* Malonyl-CoA <=> 3,5,7,9,11,13,15,17,19-Nonaoxo-eicosanoyl-[acp]. 10 Malonyl-CoA + Acyl-carrier protein <=> 3,5,7,9,11,13,15,17,19-Nonaoxo-eicosanoyl-[acp] + 10 CO2 + 10 CoA (R06643, EC 2.3.1.235, 2.3.1.-). Catalysed by minimal PKS ketosynthase (KS/KS alpha): fabF; minimal PKS chain-length factor (CLF/KS beta): GCM10017557_73760; minimal PKS acyl carrier protein: GCM10017557_73770.
* 7,9,12-Decaketide intermediate 3 <=> Deoxynogalonate (R09325). Catalysed by cyclase: GCM10017557_73870.
* 7,12-Decaketide intermediate 1 <=> Decaketide tricyclic intermediate (R09350). Catalysed by cyclase: GCM10017557_73870.
* Long-chain trans-2-enoyl-[acyl-carrier protein] => Long-chain acyl-[acyl-carrier protein]. Long-chain acyl-[acyl-carrier protein] + NAD+ <=> Long-chain trans-2-enoyl-[acyl-carrier protein] + NADH + H+ (R13261, EC 1.3.1.118). Catalysed by meromycolic acid enoyl-[acyl-carrier protein] reductase: GCM10017557_64480.
* Very-long-chain trans-2-enoyl-[acyl-carrier protein] => Very-long-chain acyl-[acyl-carrier protein]. Very-long-chain acyl-[acyl-carrier protein] + NAD+ <=> Very-long-chain trans-2-enoyl-[acyl-carrier protein] + NADH + H+ (R13265, EC 1.3.1.118). Catalysed by meromycolic acid enoyl-[acyl-carrier protein] reductase: GCM10017557_64480.
* Ultra-long-chain mono-unsaturated trans-2-enoyl-[acyl-carrier protein] <=> Ultra-long-chain mono-unsaturated acyl-[acyl-carrier protein]. Ultra-long-chain mono-unsaturated acyl-[acyl-carrier protein] + NAD+ <=> Ultra-long-chain mono-unsaturated trans-2-enoyl-[acyl-carrier protein] + NADH + H+ (R13269, EC 1.3.1.118). Catalysed by meromycolic acid enoyl-[acyl-carrier protein] reductase: GCM10017557_64480.

Name of this pathway: Metabolic pathways - Streptomyces aurantiacus
KEGG pathway sgm01100
